1170318.3 (emmamglass/PATHGENN): Methane metabolism
Organism: Cutibacterium avidum 44067
6 reactions and 9 genes.
The model file names no subsystems; reactions are grouped by the subsystem or pathway that their identifiers have in BiGG, VMH, KEGG or MetaCyc, so a group may be only a fragment of its pathway.
The model names genes by KEGG entries, such as iva:Isova_2671. These are probably homologs, not this organism's own genes.

1. (2S)-Lactyl-2-Diphospho-5'-Guanosine:7,8-Didemethyl-8-Hydroxy-5-Deazariboflavin Lactylphosphotransferase, EC 2.7.8.28
   7,8-didemethyl-8-hydroxy-5-deazariboflavin + lactyl-(2)-diphospho-(5')-guanosine => 10-[(2S,3S,4R)-5-{[(1S)-1-carboxylatoethyl phosphonato]oxy}-2,3,4-trihydroxypentyl]-8-hydroxy- 2,4-dioxo-2H,3H,4H,10H-pyrimido[4,5-b]quinolin-3-ide + GMP + H+  (cytosol)
   Genes: iva:Isova_2671

2. Phosphofructokinase, EC 2.7.1.11
   ATP + D-fructose-6-phosphate <=> D-fructose-1,6-bisphosphate + ADP + H+  (cytosol)
   Genes: pra:PALO_09915 or pra:PALO_10965 or pra:PALO_10155

3. Fructose-Bisphosphate Aldolase, Putative, EC 4.1.2.13
   Glycerone-phosphate + Glyceraldehyde3-phosphate <=> D-fructose-1,6-bisphosphate  (cytosol)
   Genes: pra:PALO_00945 or pra:PALO_00880

4. Formate dehydrogenase (NADP+), EC 1.17.1.10, 1.2.1.43
   NADP + Formate => NADPH + CO2  (cytosol)
   Genes: aaci:ASQ49_02230

5. 5,10-methylenetetrahydromethanopterin:glycine hydroxymethyltransferase, EC 2.1.2.-, 2.1.2.1
   H4MPT + L-Serine <=> 5,10-Methylenetetrahydromethanopterin + H2O + Glycine  (cytosol)
   Genes: pra:PALO_08720

6. Coenzyme B:coenzyme M:methanophenazine oxidoreductase, EC 1.8.98.1
   CoM-S-S-CoB + Dihydromethanophenazine <=> HTP + Methanophenazine + CoM  (cytosol)
   Genes: mhaz:BHR79_08975